# Cardiolipin Biosynthesis CL(16:0/22:5(7Z,10Z,13Z,16Z,19Z)/22:5(4Z,7Z,10Z,13Z,16Z)/14:0) (SMP0282439)

Organism: Mus musculus
Category: Metabolite Pathway / Metabolic

## Description
Cardiolipin (CL) is an important component of the inner mitochondrial membrane where it constitutes about 20% of the total lipid composition. It is essential for the optimal function of numerous enzymes that are involved in mitochondrial energy metabolism (Wikipedia). Cardiolipin biosynthesis occurs mainly in the mitochondria, but there also exists an alternative synthesis route for CDP-diacylglycerol that takes place in the endoplasmic reticulum. This second route may supplement this pathway. All membrane-localized enzymes are coloured dark green in the image. First, dihydroxyacetone phosphate (or glycerone phosphate) from glycolysis is used by the cytosolic enzyme glycerol-3-phosphate dehydrogenase [NAD(+)] to synthesize sn-glycerol 3-phosphate. Second, the mitochondrial outer membrane enzyme glycerol-3-phosphate acyltransferase esterifies an acyl-group to the sn-1 position of sn-glycerol 3-phosphate to form 1-acyl-sn-glycerol 3-phosphate (lysophosphatidic acid or LPA). Third, the enzyme 1-acyl-sn-glycerol-3-phosphate acyltransferase converts LPA into phosphatidic acid (PA or 1,2-diacyl-sn-glycerol 3-phosphate) by esterifying an acyl-group to the sn-2 position of the glycerol backbone. PA is then transferred to the inner mitochondrial membrane to continue cardiolipin synthesis. Fourth, magnesium-dependent phosphatidate cytidylyltransferase catalyzes the conversion of PA into CDP-diacylglycerol. Fifth, CDP-diacylglycerol--glycerol-3-phosphate 3-phosphatidyltransferase synthesizes phosphatidylglycerophosphate (PGP). Sixth, phosphatidylglycerophosphatase and protein-tyrosine phosphatase dephosphorylates PGP to form phosphatidylglycerol (PG). Last, cardiolipin synthase catalyzes the synthesis of cardiolipin by transferring a phosphatidyl group from a second CDP-diacylglycerol to PG. It requires a divalent metal cation cofactor.

## Reactions among these elements
1. Dihydroxyacetone phosphate + NADH => Glycerol 3-phosphate + NAD; catalyst: Glycerol-3-phosphate dehydrogenase [NAD(+)], cytoplasmic (Gpd1)
2. LysoPA(16:0/0:0) + Clupanodonoyl-CoA => PA(16:0/22:5(7Z,10Z,13Z,16Z,19Z)) + Coenzyme A; catalyst: 1-Acyl-sn-glycerol-3-phosphate acyltransferase epsilon (Agpat5)
3. Cytidine triphosphate + PA(16:0/22:5(7Z,10Z,13Z,16Z,19Z)) => Pyrophosphate + CDP-DG(16:0/22:5(7Z,10Z,13Z,16Z,19Z)); catalyst: Phosphatidate cytidylyltransferase 2 (Cds2)
4. CDP-DG(16:0/22:5(7Z,10Z,13Z,16Z,19Z)) + Glycerol 3-phosphate => PGP(16:0/22:5(7Z,10Z,13Z,16Z,19Z)) + Cytidine monophosphate; catalyst: CDP-diacylglycerol--glycerol-3-phosphate 3-phosphatidyltransferase, mitochondrial (Pgs1)

## Proteins
Glycerol-3-phosphate dehydrogenase [NAD(+)], cytoplasmic (Gpd1, P13707); Glycerol-3-phosphate dehydrogenase [NAD(+)], cytoplasmic (Gpd1, Q5DTS5); 1-Acyl-sn-glycerol-3-phosphate acyltransferase epsilon (Agpat5, Q9D1E8); 1-acyl-sn-glycerol-3-phosphate acyltransferase epsilon (Agpat5, Q8CGN6); Phosphatidate cytidylyltransferase 2 (Cds2, Q99L43); Phosphatidate cytidylyltransferase 2 (Cds2, Q6NSU1); CDP-diacylglycerol--glycerol-3-phosphate 3-phosphatidyltransferase, mitochondrial (Pgs1, Q8BHF7); CDP-diacylglycerol--glycerol-3-phosphate 3-phosphatidyltransferase, mitochondrial (Pgs1, Q8R4R7); Phosphatidylglycerophosphatase and protein-tyrosine phosphatase 1 (Ptpmt1, Q66GT5); Phosphatidylglycerophosphatase and protein-tyrosine phosphatase 1 (Ptpmt1, Q9D622); Glycerol-3-phosphate acyltransferase; Cardiolipin synthase

## Genes in the diagram
Gpam, Crls1

## Metabolites
CDP-DG(16:0/22:5(7Z,10Z,13Z,16Z,19Z)); Clupanodonoyl-CoA; Coenzyme A; Cytidine monophosphate; Cytidine triphosphate; Dihydroxyacetone phosphate; Glycerol 3-phosphate; Hydrogen Ion; LysoPA(16:0/0:0); NAD; NADH; PA(16:0/22:5(7Z,10Z,13Z,16Z,19Z)); PG(16:0/16:0); PGP(16:0/22:5(7Z,10Z,13Z,16Z,19Z)); Phosphate; Pyrophosphate; Water

## References
PMID 3027100, PMID 3755721, PMID 3015943, PMID 1721057, PMID 16682971, PMID 16141072